Cardiolipin Biosynthesis CL(22:5(7Z,10Z,13Z,16Z,19Z)/18:4(6Z,9Z,12Z,15Z)/18:2(9Z,12Z)/18:4(6Z,9Z,12Z,15Z)) (SMP0244902)

Organism: Homo sapiens
Category: Metabolite Pathway / Metabolic

Summary
Cardiolipin (CL) is an important component of the inner mitochondrial membrane where it constitutes about 20% of the total lipid composition. It is essential for the optimal function of numerous enzymes that are involved in mitochondrial energy metabolism (Wikipedia). Cardiolipin biosynthesis occurs mainly in the mitochondria, but there also exists an alternative synthesis route for CDP-diacylglycerol that takes place in the endoplasmic reticulum. This second route may supplement this pathway. All membrane-localized enzymes are coloured dark green in the image. First, dihydroxyacetone phosphate (or glycerone phosphate) from glycolysis is used by the cytosolic enzyme glycerol-3-phosphate dehydrogenase [NAD(+)] to synthesize sn-glycerol 3-phosphate. Second, the mitochondrial outer membrane enzyme glycerol-3-phosphate acyltransferase esterifies an acyl-group to the sn-1 position of sn-glycerol 3-phosphate to form 1-acyl-sn-glycerol 3-phosphate (lysophosphatidic acid or LPA). Third, the enzyme 1-acyl-sn-glycerol-3-phosphate acyltransferase converts LPA into phosphatidic acid (PA or 1,2-diacyl-sn-glycerol 3-phosphate) by esterifying an acyl-group to the sn-2 position of the glycerol backbone. PA is then transferred to the inner mitochondrial membrane to continue cardiolipin synthesis. Fourth, magnesium-dependent phosphatidate cytidylyltransferase catalyzes the conversion of PA into CDP-diacylglycerol. Fifth, CDP-diacylglycerol--glycerol-3-phosphate 3-phosphatidyltransferase synthesizes phosphatidylglycerophosphate (PGP). Sixth, phosphatidylglycerophosphatase and protein-tyrosine phosphatase dephosphorylates PGP to form phosphatidylglycerol (PG). Last, cardiolipin synthase catalyzes the synthesis of cardiolipin by transferring a phosphatidyl group from a second CDP-diacylglycerol to PG. It requires a divalent metal cation cofactor.

Reactions among these elements
1. Dihydroxyacetone phosphate + NADH => Glycerol 3-phosphate + NAD; enzyme: Glycerol-3-phosphate dehydrogenase [NAD(+)], cytoplasmic (GPD1)
2. Clupanodonoyl-CoA + Glycerol 3-phosphate => Coenzyme A + LysoPA(22:5(7Z,10Z,13Z,16Z,19Z)/0:0); enzyme: Glycerol-3-phosphate acyltransferase (GPAM)

Proteins
Glycerol-3-phosphate dehydrogenase [NAD(+)], cytoplasmic (GPD1, P21695); 1-Acyl-sn-glycerol-3-phosphate acyltransferase epsilon (AGPAT5, Q9NUQ2); Phosphatidate cytidylyltransferase 2 (CDS2, O95674); CDP-diacylglycerol--glycerol-3-phosphate 3-phosphatidyltransferase, mitochondrial (PGS1, Q32NB8); Phosphatidylglycerophosphatase and protein-tyrosine phosphatase 1 (PTPMT1, Q8WUK0); Cardiolipin synthase (CRLS1, Q9UJA2); Glycerol-3-phosphate acyltransferase

Genes in the diagram
GPAM

Metabolites
Clupanodonoyl-CoA; Coenzyme A; Cytidine monophosphate; Cytidine triphosphate; Dihydroxyacetone phosphate; Glycerol 3-phosphate; Hydrogen Ion; LysoPA(22:5(7Z,10Z,13Z,16Z,19Z)/0:0); NAD; NADH; PA(22:5(7Z,10Z,13Z,16Z,19Z)/18:4(6Z,9Z,12Z,15Z)); PG(16:0/16:0); Phosphate; Pyrophosphate; Stearidonoyl-CoA; Water

References
PMID 16678169, PMID 21173190, PMID 22409430, PMID 16460752, PMID 24549054, PMID 7772607, PMID 14702039, PMID 17974005